Cardiolipin Biosynthesis CL(14:0/14:0/18:0/i-19:0) (SMP0273323)

Organism: Mus musculus
Category: Metabolite Pathway / Metabolic

Summary:
Cardiolipin (CL) is an important component of the inner mitochondrial membrane where it constitutes about 20% of the total lipid composition. It is essential for the optimal function of numerous enzymes that are involved in mitochondrial energy metabolism (Wikipedia). Cardiolipin biosynthesis occurs mainly in the mitochondria, but there also exists an alternative synthesis route for CDP-diacylglycerol that takes place in the endoplasmic reticulum. This second route may supplement this pathway. All membrane-localized enzymes are coloured dark green in the image. First, dihydroxyacetone phosphate (or glycerone phosphate) from glycolysis is used by the cytosolic enzyme glycerol-3-phosphate dehydrogenase [NAD(+)] to synthesize sn-glycerol 3-phosphate. Second, the mitochondrial outer membrane enzyme glycerol-3-phosphate acyltransferase esterifies an acyl-group to the sn-1 position of sn-glycerol 3-phosphate to form 1-acyl-sn-glycerol 3-phosphate (lysophosphatidic acid or LPA). Third, the enzyme 1-acyl-sn-glycerol-3-phosphate acyltransferase converts LPA into phosphatidic acid (PA or 1,2-diacyl-sn-glycerol 3-phosphate) by esterifying an acyl-group to the sn-2 position of the glycerol backbone. PA is then transferred to the inner mitochondrial membrane to continue cardiolipin synthesis. Fourth, magnesium-dependent phosphatidate cytidylyltransferase catalyzes the conversion of PA into CDP-diacylglycerol. Fifth, CDP-diacylglycerol--glycerol-3-phosphate 3-phosphatidyltransferase synthesizes phosphatidylglycerophosphate (PGP). Sixth, phosphatidylglycerophosphatase and protein-tyrosine phosphatase dephosphorylates PGP to form phosphatidylglycerol (PG). Last, cardiolipin synthase catalyzes the synthesis of cardiolipin by transferring a phosphatidyl group from a second CDP-diacylglycerol to PG. It requires a divalent metal cation cofactor.

References:
PMID 3027100, PMID 3755721, PMID 3015943, PMID 1721057, PMID 16682971, PMID 16141072